One subsystem of B_clarus (behzadk/ParaGEM), a genome-scale metabolic model of an organism or community that the file does not name: 6 reactions and 6 genes.
The model file names no subsystems; reactions are grouped by the subsystem or pathway that their identifiers have in BiGG, VMH, KEGG or MetaCyc, so a group may be only a fragment of its pathway.

1. Nicotinate-mononucleotide adenylyltransferase, EC 6.3.5.1
   ATP + Deamino-NAD+ + L-Glutamine + H2O → AMP + L-Glutamate + H+ + NAD+ + Diphosphate  (cytosol)
   Genes: EGF54422_1

2. Nicotinamide ribonucleotide phosphohydrolase, EC 3.1.3.5
   H2O + NMN → Phosphate + N Ribosylnicotinamide C11H15N2O5  (cytosol)
   Genes: EGF49541_1 or EGF50945_1 or EGF50946_1

3. Purine nucleoside phosphorylase, EC 2.4.2.1
   Phosphate + N Ribosylnicotinamide C11H15N2O5 ⇌ H+ + Nicotinamide + Alpha-D-Ribose 1-phosphate  (cytosol)
   Genes: EGF49869_1 or EGF52935_1

4. Nucleotide phosphatase, EC 2.4.2.1
   H+ + Nicotinate + Alpha-D-Ribose 1-phosphate → Phosphate + Nicotinate D-ribonucleoside  (cytosol)
   Genes: EGF49869_1

5. Nicotinate D-ribonucleotide synthase (ATP), EC 2.7.1.173
   ATP + Nicotinate D-ribonucleoside → ADP + H+ + Nicotinate D-ribonucleotide  (cytosol)
   Genes: EGF50945_1 or EGF50946_1

6. 5'-nucleotidase, EC 3.1.3.5
   H2O + Nicotinate D-ribonucleotide → Phosphate + Nicotinate D-ribonucleoside  (cytosol)
   Genes: EGF49541_1

Subsystem: NAD Metabolism